KBase model GCF_000269985.1: Histidine metabolism
Organism: Kitasatospora setae KM-6054
15 reactions and 25 genes.
The model file names no subsystems; reactions are grouped by the subsystem or pathway that their identifiers have in BiGG, VMH, KEGG or MetaCyc, so a group may be only a fragment of its pathway.

- 2-Oxoglutarate + L-histidinol-phosphate ⇌ L-Glutamate + imidazole acetol-phosphate in the cytosol. 5-Amino-2-oxopentanoate:2-oxoglutarate aminotransferase (EC 2.6.1.9), encoded by KSE_RS10170 and KSE_RS19765.
- H2O + N-Formyl-L-glutamate ⇌ L-Glutamate + Formate in the cytosol. N-Formyl-L-glutamate amidohydrolase (EC 3.5.1.68), encoded by KSE_RS14650.
- ATP + PRPP → PPi + H+ + Phosphoribosyl-ATP in the cytosol. 1-(5-phospho-D-ribosyl)-ATP:diphosphate phospho-alpha-D-ribosyl-transferase (EC 2.4.2.17), encoded by KSE_RS05630.
- H2O + Phosphoribosyl-ATP → PPi + 2 H+ + Phosphoribosyl-AMP in the cytosol. Phosphoribosyl-ATP pyrophosphohydrolase (EC 3.6.1.31), encoded by KSE_RS10105 and KSE_RS05635.
- H2O + Phosphoribosyl-AMP ⇌ phosphoribosylformiminoaicar-phosphate in the cytosol. 1-(5-phospho-D-ribosyl)-AMP 1,6-hydrolase (EC 3.5.4.19), encoded by KSE_RS10105 and KSE_RS05635.
- H+ + phosphoribosylformiminoaicar-phosphate ⇌ phosphoribulosylformimino-AICAR-phosphate in the cytosol. N-(5'-Phospho-D-ribosylformimino)-5-amino-1- (5''-phospho-D-ribosyl)-4-imidazolecarboxamide ketol-isomerase (EC 5.3.1.16), encoded by KSE_RS10150.
- L-Glutamine + phosphoribulosylformimino-AICAR-phosphate → L-Glutamate + 2 H+ + D-erythro-imidazol-glycerol-phosphate + AICAR in the cytosol. Imidazole-glycerol-3-phosphate synthase (EC 2.4.2.-, 4.1.3.-, 4.3.2.10), encoded by KSE_RS10140 and KSE_RS10155.
- D-erythro-imidazol-glycerol-phosphate → H2O + imidazole acetol-phosphate in the cytosol. D-erythro-1-(Imidazol-4-yl)glycerol 3-phosphate hydro-lyase (EC 4.2.1.19), encoded by KSE_RS10165.
- H2O + L-histidinol-phosphate → Phosphate + L-Histidinol in the cytosol. L-Histidinol-phosphate phosphohydrolase (EC 3.1.3.15), encoded by KSE_RS10285 and KSE_RS24235.
- NAD + L-Histidinol ⇌ NADH + H+ + L-Histidinal in the cytosol. L-Histidinol:NAD+ oxidoreductase (EC 1.1.1.23), encoded by KSE_RS10175.
- H2O + NAD + L-Histidinal → NADH + 2 H+ + L-Histidine in the cytosol. L-Histidinal:NAD+ oxidoreductase (EC 1.1.1.23), encoded by KSE_RS10175.
- L-Histidine → NH3 + Urocanate in the cytosol. L-histidine ammonia-lyase (urocanate-forming) (EC 4.3.1.3), encoded by KSE_RS14670.
- H2O + H+ + 4-Imidazolone-5-propanoate → N-Formimino-L-glutamate in the cytosol. 4-imidazolone-5-propanoate amidohydrolase (EC 3.5.2.7), encoded by KSE_RS14640.
- H2O + N-Formimino-L-glutamate ⇌ NH3 + N-Formyl-L-glutamate in the cytosol. N-Formimino-L-glutamate iminohydrolase (EC 3.5.3.13), encoded by KSE_RS14645.
- H2O + NAD + Imidazole acetaldehyde → NADH + 2 H+ + 4-Imidazoleacetate in the cytosol. Imidazole acetaldehyde:NAD+ oxidoreductase (EC 1.2.1.3), encoded by KSE_RS26170 and KSE_RS10030 and KSE_RS14850 and KSE_RS06585 and KSE_RS15285 and KSE_RS33025 and KSE_RS28870 and KSE_RS04310 and KSE_RS14845.

Genes: KSE_RS10170, KSE_RS19765, KSE_RS14670, KSE_RS14645, KSE_RS05630, KSE_RS10285, KSE_RS24235, KSE_RS10175, KSE_RS14650, KSE_RS10105, KSE_RS05635, KSE_RS10150, KSE_RS14640, KSE_RS10140, KSE_RS10155, KSE_RS26170, KSE_RS10030, KSE_RS14850, KSE_RS06585, KSE_RS15285, KSE_RS33025, KSE_RS28870, KSE_RS04310, KSE_RS14845, KSE_RS10165